NAD phosphorylation and dephosphorylation in an organism or community that the file does not name
Subsystem of filtered-Reactions.tbl (DriesClose/Validation-PaRMMoSaHN), a genome-scale metabolic model of an organism or community that the file does not name. It holds 11 reactions and 2 genes.

- ATP + NAD => H+ + ADP + NADP in the cytosol. ATP:NAD+ 2'-phosphotransferase (EC 2.7.1.23), encoded by KMAKEL_15605.
- H2O + Glycerone-phosphate => Phosphate + Glycerone in the cytosol. Glycerone phosphate phosphohydrolase (alkaline optimum) (EC 3.1.3.1), encoded by KMAKEL_17210.
- H2O + Thiamine phosphate => Phosphate + Thiamin in the cytosol. thiamin monophosphate phosphohydrolase (EC 3.1.3.1), encoded by KMAKEL_17210.
- H2O + 4-Nitrophenyl phosphate => Phosphate + PNP in the cytosol. 4-Nitrophenyl phosphate phosphohydrolase (EC 3.1.3.1), encoded by KMAKEL_17210.
- 3 H2O + 7,8-Dihydroneopterin 3'-triphosphate => 2 H+ + 3 Phosphate + Dihydroneopterin in the cytosol. 2-Amino-4-hydroxy-6-(erythro-1,2,3-trihydroxypropyl) dihydropteridine triphosphate phosphohydrolase (alkaline optimum) (EC 3.1.3.1), encoded by KMAKEL_17210.
- NAD + GTP => H+ + NADP + GDP in the cytosol. NAD kinase (GTP) (EC 2.7.1.23), encoded by KMAKEL_15605.
- NAD + dATP => H+ + NADP + dADP in the cytosol. NAD kinase (dATP) (EC 2.7.1.23), encoded by KMAKEL_15605.
- NAD + dGTP => H+ + NADP + dGDP in the cytosol. NAD kinase (dGTP) (EC 2.7.1.23), encoded by KMAKEL_15605.
- NAD + dCTP => H+ + NADP + dCDP in the cytosol. NAD kinase (dCTP) (EC 2.7.1.23), encoded by KMAKEL_15605.
- NAD + TTP => H+ + NADP + dTDP in the cytosol. NAD kinase (dTTP) (EC 2.7.1.23), encoded by KMAKEL_15605.
- H2O + ethylphosphate => Phosphate + Ethanol in the cytosol. alkaline phosphatase (EC 3.1.3.1), encoded by KMAKEL_17210.

Genes: KMAKEL_15605, KMAKEL_17210